Cardiolipin Biosynthesis CL(14:0/18:2(9Z,12Z)/16:0/14:0) (PW202809)

Organism: Homo sapiens
Category: Metabolic

Description:
Cardiolipin (CL) is an important component of the inner mitochondrial membrane where it constitutes about 20% of the total lipid composition. It is essential for the optimal function of numerous enzymes that are involved in mitochondrial energy metabolism (Wikipedia). Cardiolipin biosynthesis occurs mainly in the mitochondria, but there also exists an alternative synthesis route for CDP-diacylglycerol that takes place in the endoplasmic reticulum. This second route may supplement this pathway. All membrane-localized enzymes are coloured dark green in the image. First, dihydroxyacetone phosphate (or glycerone phosphate) from glycolysis is used by the cytosolic enzyme glycerol-3-phosphate dehydrogenase [NAD(+)] to synthesize sn-glycerol 3-phosphate. Second, the mitochondrial outer membrane enzyme glycerol-3-phosphate acyltransferase esterifies an acyl-group to the sn-1 position of sn-glycerol 3-phosphate to form 1-acyl-sn-glycerol 3-phosphate (lysophosphatidic acid or LPA). Third, the enzyme 1-acyl-sn-glycerol-3-phosphate acyltransferase converts LPA into phosphatidic acid (PA or 1,2-diacyl-sn-glycerol 3-phosphate) by esterifying an acyl-group to the sn-2 position of the glycerol backbone. PA is then transferred to the inner mitochondrial membrane to continue cardiolipin synthesis. Fourth, magnesium-dependent phosphatidate cytidylyltransferase catalyzes the conversion of PA into CDP-diacylglycerol. Fifth, CDP-diacylglycerol--glycerol-3-phosphate 3-phosphatidyltransferase synthesizes phosphatidylglycerophosphate (PGP). Sixth, phosphatidylglycerophosphatase and protein-tyrosine phosphatase dephosphorylates PGP to form phosphatidylglycerol (PG). Last, cardiolipin synthase catalyzes the synthesis of cardiolipin by transferring a phosphatidyl group from a second CDP-diacylglycerol to PG. It requires a divalent metal cation cofactor.

Reactions among these elements:
1. Dihydroxyacetone phosphate + NADH => Glycerol 3-phosphate + NAD; catalysed by Glycerol-3-phosphate dehydrogenase [NAD(+)], cytoplasmic (GPD1)
2. CDP-DG(14:0/18:2(9Z,12Z)) + Glycerol 3-phosphate => PGP(14:0/18:2(9Z,12Z)) + Cytidine monophosphate; catalysed by CDP-diacylglycerol--glycerol-3-phosphate 3-phosphatidyltransferase, mitochondrial
3. Tetradecanoyl-CoA  + Glycerol 3-phosphate => Coenzyme A + LysoPA(14:0/0:0); catalysed by Glycerol-3-phosphate acyltransferase (GPAM), glycerol-3-phosphate acyltransferase
4. LysoPA(14:0/0:0) + Linoleoyl-CoA => Coenzyme A + PA(14:0/18:2(9Z,12Z)); catalysed by 1-Acyl-sn-glycerol-3-phosphate acyltransferase epsilon

Proteins:
Glycerol-3-phosphate dehydrogenase [NAD(+)], cytoplasmic (GPD1, P21695); 1-Acyl-sn-glycerol-3-phosphate acyltransferase epsilon (AGPAT5, Q9NUQ2); Phosphatidate cytidylyltransferase 2 (CDS2, O95674); CDP-diacylglycerol--glycerol-3-phosphate 3-phosphatidyltransferase, mitochondrial (PGS1, Q32NB8); Phosphatidylglycerophosphatase and protein-tyrosine phosphatase 1 (PTPMT1, Q8WUK0); Cardiolipin synthase (CRLS1, Q9UJA2); Glycerol-3-phosphate acyltransferase

Genes in the diagram:
GPAM

Metabolites:
CDP-DG(14:0/18:2(9Z,12Z)); CDP-DG(16:0/14:0); Coenzyme A; Cytidine monophosphate; Cytidine triphosphate; Dihydroxyacetone phosphate; Glycerol 3-phosphate; Hydrogen Ion; Linoleoyl-CoA; LysoPA(14:0/0:0); NAD; NADH; PA(14:0/18:2(9Z,12Z)); PG(16:0/16:0); PGP(14:0/18:2(9Z,12Z)); Phosphate; Pyrophosphate; Tetradecanoyl-CoA ; Water

References:
PMID 16678169, PMID 21173190, PMID 22409430, PMID 18238778, PMID 16460752